Carbohydrates and related molecules in an organism or community that the file does not name
Subsystem of ST32115_grampos_2022gapclosed (jeremymchacon/comets_protocols), a genome-scale metabolic model of an organism or community that the file does not name. It holds 10 reactions and 9 genes.
The model file names no subsystems; reactions are grouped by the subsystem or pathway that their identifiers have in BiGG, VMH, KEGG or MetaCyc, so a group may be only a fragment of its pathway.

- Starch → Dextrin in the extracellular space. Alpha amylase (EC 3.2.1.1), encoded by ST2845487299.
- H2O + NAD+ + Propanal → 2 H+ + NADH + Propionate (n-C3:0) in the cytosol. Aldehyde dehydrogenase  propanal  NAD, encoded by G_ST2845482971 or ST2845483466.
- H2O + NAD+ + Aminoacetaldehyde → Glycine + H+ + NADH in the cytosol. Aldehyde dehydrogenase  aminoacetaldehyde  NAD, encoded by G_ST2845482971 or ST2845483466.
- H2O + NAD+ + Hexanal → 2 H+ + Hexanoate (n-C6:0) + NADH in the cytosol. Aldehyde dehydrogenase  hexanal  NAD (EC 1.2.1.3, 1.2.1.36, 1.2.1.48), encoded by G_ST2845482971 or ST2845483466.
- L-Arabinose + H+ + NADPH ⇌ NADP+ + L Arabinitol in the cytosol. Arabinose reductase (EC 1.1.1.2, 1.1.1.21), encoded by ST2845485906.
- ATP + 2-Inosose → ADP + Dihydroxyacetone phosphate + 2 H+ + Malonate semialdehyde in the cytosol. Inositol catabolic reactions  lumped, encoded by G_ST2845486881 and ST2845486882 and ST2845486883.
- H2O + Salicin 6-phosphate → D-Glucose 6-phosphate + 2 Hydroxymethyl phenol in the cytosol. Salicin 6 phosphate glucohydrolase (EC 3.2.1.86), encoded by ST2845486918.
- H+ + L-tartrate → CO2 + (R)-Glycerate in the cytosol. Tartrate decarboxylase (EC 4.1.1.73), encoded by ST2845486050.
- 2 H2O + Dextrin → 2 D-Glucose in the cytosol. Maltodextrin glucosidase  dextrin, no gene assigned.
- Sucrose ⇌ Palatinose in the cytosol. Isomaltulose synthase (EC 5.4.99.11), no gene assigned.

Genes: ST2845487299, G_ST2845482971, ST2845483466, ST2845485906, G_ST2845486881, ST2845486882, ST2845486883, ST2845486918, ST2845486050